Fatty acid synthesis in Rhodotorula toruloides NP11
Subsystem of Rhodosporidium toruloides-GEM_v1.3.0 (ranaabarghout/kinGEMs), a genome-scale metabolic model of Rhodotorula toruloides NP11. It holds 3 reactions and 1 gene.
The model file names no subsystems; reactions are grouped by the subsystem or pathway that their identifiers have in BiGG, VMH, KEGG or MetaCyc, so a group may be only a fragment of its pathway.

- H2O + trans-octadec-2-enoyl-CoA -> 3-hydroxyoctadecanoyl-CoA in the peroxisome. 2-enoyl-CoA hydratase (3-hydroxyoctadecanoyl-CoA) (EC 1.1.1.n12, 4.2.1.119), encoded by RHTO_06581. Included by getModelFromHomology
- H2O + trans-docos-2-enoyl-CoA -> (R)-3-hydroxydocosanoyl-CoA in the peroxisome. 2-enoyl-CoA hydratase (3-hydroxydocosanoyl-CoA) (EC 1.1.1.n12, 4.2.1.119), encoded by RHTO_06581. Included by getModelFromHomology
- H2O + trans-tetracos-2-enoyl-CoA -> (R)-3-hydroxytetracosanoyl-CoA in the peroxisome. 2-enoyl-CoA hydratase (3-hydroxytetracosanoyl-CoA) (EC 1.1.1.n12, 4.2.1.119), encoded by RHTO_06581. Included by getModelFromHomology